Latilactobacillus_sakei_ELA214391__testmultiplegenomes_RAST_fbamodel_SEED_model (TheMEMOLab/SalmonMicrobialGenomeAtlas_SMGA): Purine metabolism
Organism: Latilactobacillus sakei
60 reactions and 48 genes.
The model file names no subsystems; reactions are grouped by the subsystem or pathway that their identifiers have in BiGG, VMH, KEGG or MetaCyc, so a group may be only a fragment of its pathway.

1. ATP:AMP phosphotransferase (rxn00097_c0), EC 2.7.4.3
   ATP + AMP + H+ ⇌ 2 ADP  (cytosol_0)
   Genes: Latilactobacillus_sakei_ELA214391__testmultiplegenomes.RAST.CDS.1859

2. XTP pyrophosphohydrolase (rxn01962_c0), EC 3.6.1.-, 3.6.1.19, 3.6.1.66
   H2O + XTP → PPi + 2 H+ + XMP  (cytosol_0)
   Genes: Latilactobacillus_sakei_ELA214391__testmultiplegenomes.RAST.CDS.439

3. Xanthosine-5'-phosphate:L-glutamine amido-ligase (AMP-forming) (rxn00917_c0), EC 6.3.5.2
   H2O + ATP + L-Glutamine + XMP → PPi + AMP + L-Glutamate + 3 H+ + GMP  (cytosol_0)
   Genes: Latilactobacillus_sakei_ELA214391__testmultiplegenomes.RAST.CDS.155 or Latilactobacillus_sakei_ELA214391__testmultiplegenomes.RAST.CDS.155

4. inosine 5 phosphate NADP plus oxidoreductase aminating (rxn00837_c0), EC 1.6.6.8, 1.7.1.7
   NADPH + 2 H+ + GMP → NADP + NH3 + IMP  (cytosol_0)
   Genes: Latilactobacillus_sakei_ELA214391__testmultiplegenomes.RAST.CDS.503

5. IMP:L-aspartate ligase (GDP-forming) (rxn00838_c0), EC 6.3.4.4
   GTP + L-Aspartate + IMP → Phosphate + GDP + 2 H+ + Adenylosuccinate  (cytosol_0)
   Genes: Latilactobacillus_sakei_ELA214391__testmultiplegenomes.RAST.CDS.74

6. N6 1 2 dicarboxyethylAMP AMP lyase fumarate forming (rxn00800_c0), EC 4.3.2.2
   Adenylosuccinate ⇌ AMP + Fumarate  (cytosol_0)
   Genes: (Latilactobacillus_sakei_ELA214391__testmultiplegenomes.RAST.CDS.722 or Latilactobacillus_sakei_ELA214391__testmultiplegenomes.RAST.CDS.1667) or (Latilactobacillus_sakei_ELA214391__testmultiplegenomes.RAST.CDS.1667 or Latilactobacillus_sakei_ELA214391__testmultiplegenomes.RAST.CDS.722)

7. 1 5 Phosphoribosyl 5 amino 4 N succinocarboxamide imidazole AMP lyase (rxn03136_c0), EC 4.3.2.2
   SAICAR ⇌ H+ + Fumarate + AICAR  (cytosol_0)
   Genes: Latilactobacillus_sakei_ELA214391__testmultiplegenomes.RAST.CDS.1667 or Latilactobacillus_sakei_ELA214391__testmultiplegenomes.RAST.CDS.722

8. 1 5 Phosphoribosyl 5 amino 4 imidazolecarboxamide pyrophosphate phosphoribosyltransferase (rxn03039_c0), EC 2.4.2.7
   PPi + H+ + AICAR ⇌ PRPP + 5-Amino-4-imidazolecarboxyamide  (cytosol_0)
   Genes: Latilactobacillus_sakei_ELA214391__testmultiplegenomes.RAST.CDS.1333

9. IMP diphosphate phospho D ribosyltransferase (rxn00836_c0), EC 2.4.2.8
   PRPP + HYXN → PPi + H+ + IMP  (cytosol_0)
   Genes: Latilactobacillus_sakei_ELA214391__testmultiplegenomes.RAST.CDS.1715

10. IMP 1,2-hydrolase (decyclizing) (rxn00832_c0), EC 2.1.2.3, 3.5.4.10
   H2O + IMP ⇌ FAICAR  (cytosol_0)
   Genes: Latilactobacillus_sakei_ELA214391__testmultiplegenomes.RAST.CDS.730

11. 10 Formyltetrahydrofolate 5 phosphoribosyl 5 amino 4 imidazolecarboxamide formyltransferase (rxn03137_c0), EC 2.1.2.3
   10-Formyltetrahydrofolate + AICAR ⇌ Tetrahydrofolate + FAICAR  (cytosol_0)
   Genes: Latilactobacillus_sakei_ELA214391__testmultiplegenomes.RAST.CDS.730

12. 10 Formyltetrahydrofolate 5 phosphoribosylglycinamide formyltransferase (rxn03004_c0), EC 2.1.2.2
   10-Formyltetrahydrofolate + GAR ⇌ H+ + Tetrahydrofolate + N-Formyl-GAR  (cytosol_0)
   Genes: Latilactobacillus_sakei_ELA214391__testmultiplegenomes.RAST.CDS.729

13. 5 Phosphoribosylformylglycinamide L glutamine amido ligase ADP forming (rxn03084_c0), EC 6.3.5.3
   H2O + ATP + L-Glutamine + N-Formyl-GAR → ADP + Phosphate + L-Glutamate + H+ + 5'-Phosphoribosylformylglycinamidine  (cytosol_0)
   Genes: Latilactobacillus_sakei_ELA214391__testmultiplegenomes.RAST.CDS.724 and Latilactobacillus_sakei_ELA214391__testmultiplegenomes.RAST.CDS.726 and Latilactobacillus_sakei_ELA214391__testmultiplegenomes.RAST.CDS.725

14. 2 Formamido N1 5 phosphoribosylacetamidine cyclo ligase ADP forming (rxn02937_c0), EC 6.3.3.1
   ATP + 5'-Phosphoribosylformylglycinamidine → ADP + Phosphate + H+ + AIR  (cytosol_0)
   Genes: Latilactobacillus_sakei_ELA214391__testmultiplegenomes.RAST.CDS.728

15. 5 amino 1 5 phospho D ribosylimidazole carbon dioxide ligase ADP forming (rxn05114_c0), EC 6.3.4.18
   ATP + H2CO3 + AIR → ADP + Phosphate + H+ + 5-phosphoribosyl-5-carboxyaminoimidazole  (cytosol_0)
   Genes: Latilactobacillus_sakei_ELA214391__testmultiplegenomes.RAST.CDS.1668 or Latilactobacillus_sakei_ELA214391__testmultiplegenomes.RAST.CDS.721

16. 5-carboxyamino-1-(5-phospho-D-ribosyl)imidazole carboxymutase (rxn05115_c0), EC 5.4.99.18
   5-phosphoribosyl-5-carboxyaminoimidazole ⇌ 5'-Phosphoribosyl-4-carboxy-5-aminoimidazole  (cytosol_0)
   Genes: Latilactobacillus_sakei_ELA214391__testmultiplegenomes.RAST.CDS.720

17. 1 5 Phosphoribosyl 5 amino 4 carboxyimidazole L aspartate ligase ADP forming (rxn03147_c0), EC 6.3.2.6
   ATP + L-Aspartate + 5'-Phosphoribosyl-4-carboxy-5-aminoimidazole → ADP + Phosphate + H+ + SAICAR  (cytosol_0)
   Genes: Latilactobacillus_sakei_ELA214391__testmultiplegenomes.RAST.CDS.723

18. IMP:NAD+ oxidoreductase (rxn00834_c0), EC 1.1.1.205
   H2O + NAD + IMP ⇌ NADH + H+ + XMP  (cytosol_0)
   Genes: Latilactobacillus_sakei_ELA214391__testmultiplegenomes.RAST.CDS.441 or Latilactobacillus_sakei_ELA214391__testmultiplegenomes.RAST.CDS.308

19. AMP diphosphate phospho D ribosyltransferase (rxn00139_c0), EC 2.4.2.7, 2.4.2.8
   PRPP + Adenine → PPi + AMP + H+  (cytosol_0)
   Genes: Latilactobacillus_sakei_ELA214391__testmultiplegenomes.RAST.CDS.1333

20. 5 phosphoribosylamine diphosphate phospho alpha D ribosyltransferase glutamate amidating (rxn00790_c0), EC 2.4.2.14
   H2O + L-Glutamine + PRPP → PPi + L-Glutamate + H+ + 5-Phosphoribosylamine  (cytosol_0)
   Genes: Latilactobacillus_sakei_ELA214391__testmultiplegenomes.RAST.CDS.727

21. 5-Phospho-D-ribosylamine:glycine ligase (ADP-forming) (rxn02895_c0), EC 6.3.4.13
   ATP + Glycine + 5-Phosphoribosylamine → ADP + Phosphate + H+ + GAR  (cytosol_0)
   Genes: Latilactobacillus_sakei_ELA214391__testmultiplegenomes.RAST.CDS.731

22. GMP diphosphate 5 phospho alpha D ribosyltransferase (rxn00915_c0), EC 2.4.2.22, 2.4.2.7, 2.4.2.8
   PRPP + Guanine → PPi + H+ + GMP  (cytosol_0)
   Genes: Latilactobacillus_sakei_ELA214391__testmultiplegenomes.RAST.CDS.1715

23. ATP GMP phosphotransferase (rxn00239_c0), EC 2.7.4.8
   ATP + H+ + GMP ⇌ ADP + GDP  (cytosol_0)
   Genes: Latilactobacillus_sakei_ELA214391__testmultiplegenomes.RAST.CDS.125 or Latilactobacillus_sakei_ELA214391__testmultiplegenomes.RAST.CDS.752

24. XMP:pyrophosphate phosphoribosyltransferase (rxn01544_c0), EC 2.4.2.22, 2.4.2.8
   PRPP + XAN → PPi + H+ + XMP  (cytosol_0)
   Genes: Latilactobacillus_sakei_ELA214391__testmultiplegenomes.RAST.CDS.1669

25. guanosine 3 5 bisdiphosphate 3 diphosphohydrolase (rxn00242_c0), EC 3.1.7.2
   H2O + Guanosine 3',5'-bis(diphosphate) → PPi + GDP  (cytosol_0)
   Genes: Latilactobacillus_sakei_ELA214391__testmultiplegenomes.RAST.CDS.805

26. Inosine 5'-triphosphate pyrophosphohydrolase (rxn00514_c0), EC 3.6.1.-, 3.6.1.19, 3.6.1.8
   H2O + ITP → PPi + 2 H+ + IMP  (cytosol_0)
   Genes: Latilactobacillus_sakei_ELA214391__testmultiplegenomes.RAST.CDS.439

27. 2 Deoxyguanosine 5 triphosphate oxydized thioredoxin 2 oxidoreductase (rxn05234_c0), EC 1.17.4.2
   GTP + trdrd → H2O + dGTP + trdox  (cytosol_0)
   Genes: Latilactobacillus_sakei_ELA214391__testmultiplegenomes.RAST.CDS.1569

28. dGTP pyruvate 2 O phosphotransferase (rxn01354_c0), EC 2.7.1.40
   Pyruvate + dGTP ⇌ Phosphoenolpyruvate + H+ + dGDP  (cytosol_0)
   Genes: Latilactobacillus_sakei_ELA214391__testmultiplegenomes.RAST.CDS.1087

29. dATP pyruvate 2 O phosphotransferase (rxn00840_c0), EC 2.7.1.40
   Pyruvate + dATP ⇌ Phosphoenolpyruvate + H+ + dADP  (cytosol_0)
   Genes: Latilactobacillus_sakei_ELA214391__testmultiplegenomes.RAST.CDS.1087

30. ATP dAMP phosphotransferase (rxn01127_c0), EC 2.7.4.11, 2.7.4.3
   ATP + H+ + dAMP ⇌ ADP + dADP  (cytosol_0)
   Genes: Latilactobacillus_sakei_ELA214391__testmultiplegenomes.RAST.CDS.1859

31. ATP:(d)GMP phosphotransferase (rxn01509_c0), EC 2.7.4.12, 2.7.4.8
   ATP + H+ + dGMP ⇌ ADP + dGDP  (cytosol_0)
   Genes: Latilactobacillus_sakei_ELA214391__testmultiplegenomes.RAST.CDS.752 or Latilactobacillus_sakei_ELA214391__testmultiplegenomes.RAST.CDS.125

32. rxn04457 (rxn04457_c0)
   5-Hydroxy-2-oxo-4-ureido-2,5-dihydro-1H-imidazole-5-carboxylate → CO2 + (R)-Allantoin  (cytosol_0)
   Genes: unknown gene

33. Adenosine ribohydrolase (rxn00927_c0), EC 3.2.2.1, 3.2.2.7, 3.2.2.8
   H2O + Adenosine ⇌ D-Ribose + Adenine  (cytosol_0)
   Genes: Latilactobacillus_sakei_ELA214391__testmultiplegenomes.RAST.CDS.288

34. Xanthosine ribohydrolase (rxn01545_c0), EC 3.2.2.1, 3.2.2.8
   H2O + Xanthosine ⇌ D-Ribose + XAN  (cytosol_0)
   Genes: Latilactobacillus_sakei_ELA214391__testmultiplegenomes.RAST.CDS.559

35. Inosine ribohydrolase (rxn01299_c0), EC 3.2.2.1, 3.2.2.2, 3.2.2.8
   H2O + Inosine ⇌ D-Ribose + HYXN  (cytosol_0)
   Genes: Latilactobacillus_sakei_ELA214391__testmultiplegenomes.RAST.CDS.288 or Latilactobacillus_sakei_ELA214391__testmultiplegenomes.RAST.CDS.559

36. Guanosine ribohydrolase (rxn01226_c0), EC 3.2.2.1, 3.2.2.8
   H2O + Guanosine ⇌ D-Ribose + Guanine  (cytosol_0)
   Genes: Latilactobacillus_sakei_ELA214391__testmultiplegenomes.RAST.CDS.559

37. guanosine phosphate alpha D ribosyltransferase (rxn01548_c0), EC 2.4.2.1, 2.4.2.15
   Phosphate + Guanosine ⇌ Guanine + Ribose 1-phosphate  (cytosol_0)
   Genes: Latilactobacillus_sakei_ELA214391__testmultiplegenomes.RAST.CDS.864

38. Deoxyguanosine:orthophosphate ribosyltransferase (rxn01446_c0), EC 2.4.2.1, 2.4.2.4
   Phosphate + Deoxyguanosine ⇌ Guanine + deoxyribose-1-phosphate  (cytosol_0)
   Genes: Latilactobacillus_sakei_ELA214391__testmultiplegenomes.RAST.CDS.864

39. Deoxyadenosine:orthophosphate ribosyltransferase (rxn01859_c0), EC 2.4.2.1
   Phosphate + Deoxyadenosine ⇌ Adenine + deoxyribose-1-phosphate  (cytosol_0)
   Genes: Latilactobacillus_sakei_ELA214391__testmultiplegenomes.RAST.CDS.864

40. Adenine aminohydrolase (rxn00926_c0), EC 3.5.4.2
   H2O + H+ + Adenine → NH3 + HYXN  (cytosol_0)
   Genes: Latilactobacillus_sakei_ELA214391__testmultiplegenomes.RAST.CDS.1782 or Latilactobacillus_sakei_ELA214391__testmultiplegenomes.RAST.CDS.1783 or Latilactobacillus_sakei_ELA214391__testmultiplegenomes.RAST.CDS.104

41. inosine phosphate alpha D ribosyltransferase (rxn01358_c0), EC 2.4.2.1, 2.4.2.15
   Phosphate + Inosine ⇌ HYXN + Ribose 1-phosphate  (cytosol_0)
   Genes: Latilactobacillus_sakei_ELA214391__testmultiplegenomes.RAST.CDS.864

42. Deoxyinosine:orthophosphate ribosyltransferase (rxn01985_c0), EC 2.4.2.1, 2.4.2.4
   Phosphate + Deoxyinosine ⇌ HYXN + deoxyribose-1-phosphate  (cytosol_0)
   Genes: Latilactobacillus_sakei_ELA214391__testmultiplegenomes.RAST.CDS.864

43. Adenosine phosphate alpha D ribosyltransferase (rxn01138_c0), EC 2.4.2.1
   Phosphate + Adenosine ⇌ Adenine + Ribose 1-phosphate  (cytosol_0)
   Genes: Latilactobacillus_sakei_ELA214391__testmultiplegenomes.RAST.CDS.864

44. Xanthosine:orthophosphate ribosyltransferase (rxn01649_c0), EC 2.4.2.-, 2.4.2.1
   Phosphate + Xanthosine ⇌ XAN + Ribose 1-phosphate  (cytosol_0)
   Genes: Latilactobacillus_sakei_ELA214391__testmultiplegenomes.RAST.CDS.864

45. ADPribose ribophosphohydrolase (rxn00775_c0), EC 3.6.1.-, 3.6.1.13, 3.6.1.21
   H2O + ADPribose → AMP + 2 H+ + ribose-5-phosphate  (cytosol_0)
   Genes: Latilactobacillus_sakei_ELA214391__testmultiplegenomes.RAST.CDS.1709 or Latilactobacillus_sakei_ELA214391__testmultiplegenomes.RAST.CDS.841

46. ATP:deoxyadenosine 5'-phosphotransferase (rxn01508_c0), EC 2.7.1.76
   ATP + Deoxyadenosine → ADP + H+ + dAMP  (cytosol_0)
   Genes: Latilactobacillus_sakei_ELA214391__testmultiplegenomes.RAST.CDS.1925 and Latilactobacillus_sakei_ELA214391__testmultiplegenomes.RAST.CDS.1925

47. 2 Deoxyadenosine 5 diphosphate oxidized thioredoxin 2 oxidoreductase (rxn05231_c0), EC 1.17.4.1
   ADP + trdrd → H2O + dADP + trdox  (cytosol_0)
   Genes: Latilactobacillus_sakei_ELA214391__testmultiplegenomes.RAST.CDS.999 and Latilactobacillus_sakei_ELA214391__testmultiplegenomes.RAST.CDS.1000 and Latilactobacillus_sakei_ELA214391__testmultiplegenomes.RAST.CDS.34

48. GTP pyruvate 2 O phosphotransferase (rxn00304_c0), EC 2.7.1.40
   Pyruvate + GTP → GDP + Phosphoenolpyruvate + H+  (cytosol_0)
   Genes: Latilactobacillus_sakei_ELA214391__testmultiplegenomes.RAST.CDS.1087

49. ATP GTP 3 diphosphotransferase (rxn00303_c0), EC 2.7.6.5
   ATP + GTP → AMP + 2 H+ + Guanosine 5'-triphosphate,3'-diphosphate  (cytosol_0)
   Genes: Latilactobacillus_sakei_ELA214391__testmultiplegenomes.RAST.CDS.805 or Latilactobacillus_sakei_ELA214391__testmultiplegenomes.RAST.CDS.1554

50. ATP diphosphate lyase cyclizing 3 5 cyclic AMP forming (rxn00065_c0), EC 4.6.1.1
   ATP → PPi + H+ + cAMP  (cytosol_0)
   Genes: Latilactobacillus_sakei_ELA214391__testmultiplegenomes.RAST.CDS.1555

51. GTP phosphohydrolase (vesicle-releasing) (rxn00241_c0), EC 3.6.1.15, 3.6.1.5, 3.6.5.1
   H2O + GTP → Phosphate + GDP + H+  (cytosol_0)
   Genes: Latilactobacillus_sakei_ELA214391__testmultiplegenomes.RAST.CDS.760

52. 2 Deoxyguanosine 5 diphosphate oxidized thioredoxin 2 oxidoreductase (rxn05233_c0), EC 1.17.4.1
   GDP + trdrd → H2O + dGDP + trdox  (cytosol_0)
   Genes: (Latilactobacillus_sakei_ELA214391__testmultiplegenomes.RAST.CDS.999 and Latilactobacillus_sakei_ELA214391__testmultiplegenomes.RAST.CDS.1000 and Latilactobacillus_sakei_ELA214391__testmultiplegenomes.RAST.CDS.34) or Latilactobacillus_sakei_ELA214391__testmultiplegenomes.RAST.CDS.424

53. ATP:carbamate phosphotransferase (rxn00114_c0), EC 2.7.2.2
   ATP + CO2 + NH3 ⇌ ADP + 2 H+ + Carbamoylphosphate  (cytosol_0)
   Genes: Latilactobacillus_sakei_ELA214391__testmultiplegenomes.RAST.CDS.402

54. 2'-Deoxyinosine-5'-triphosphate pyrophosphohydrolase (rxn02518_c0), EC 3.6.1.-, 3.6.1.19
   H2O + dITP → PPi + 2 H+ + dIMP  (cytosol_0)
   Genes: Latilactobacillus_sakei_ELA214391__testmultiplegenomes.RAST.CDS.439

55. Deoxyadenosine aminohydrolase (rxn01858_c0), EC 3.5.4.4
   H2O + H+ + Deoxyadenosine → NH3 + Deoxyinosine  (cytosol_0)
   Genes: Latilactobacillus_sakei_ELA214391__testmultiplegenomes.RAST.CDS.102

56. Adenosine aminohydrolase (rxn01137_c0), EC 3.5.4.4
   H2O + H+ + Adenosine → NH3 + Inosine  (cytosol_0)
   Genes: Latilactobacillus_sakei_ELA214391__testmultiplegenomes.RAST.CDS.102

57. 2 Deoxyadenosine 5 triphosphate oxydized thioredoxin 2 oxidoreductase (rxn05232_c0), EC 1.17.4.2
   ATP + trdrd → H2O + dATP + trdox  (cytosol_0)
   Genes: Latilactobacillus_sakei_ELA214391__testmultiplegenomes.RAST.CDS.1569

58. ATP GDP phosphotransferase (rxn00237_c0), EC 2.7.4.6
   GDP + ATP → ADP + GTP  (cytosol_0)
   Genes: unknown gene

59. 2'-Deoxyguanosine 5'-monophosphate phosphohydrolase (rxn01445_c0), EC 3.1.3.5
   H2O + dGMP → Phosphate + Deoxyguanosine  (cytosol_0)
   Genes: Latilactobacillus_sakei_ELA214391__testmultiplegenomes.RAST.CDS.547

60. ATP:deoxyguanosine 5'-phosphotransferase (rxn01444_c0), EC 2.7.1.113
   ATP + Deoxyguanosine → ADP + H+ + dGMP  (cytosol_0)
   Genes: Latilactobacillus_sakei_ELA214391__testmultiplegenomes.RAST.CDS.1925 and Latilactobacillus_sakei_ELA214391__testmultiplegenomes.RAST.CDS.1925